One subsystem of 2702.476 (emmamglass/bacterialvaginosis_interactions), a genome-scale metabolic model of Gardnerella vaginalis: 33 reactions and 5 genes.
The model file names no subsystems; reactions are grouped by the subsystem or pathway that their identifiers have in BiGG, VMH, KEGG or MetaCyc, so a group may be only a fragment of its pathway.
The model names genes by KEGG entries, such as gvg:HMPREF0421_21230. These are probably homologs, not this organism's own genes.

1. ACCOACr, EC 6.4.1.2
   ATP + Acetyl-CoA + H2CO3 -> Malonyl-CoA + ADP + Phosphate + H+  (cytosol)
   Genes: gvg:HMPREF0421_21230

2. FabD, EC 2.3.1.39, 2.3.1.85, 2.3.1.86
   H+ + Malonyl-CoA + ACP <-> CoA + Malonyl-acyl-carrierprotein-  (cytosol)
   Genes: gvg:HMPREF0421_21228

3. 3-oxoacyl-[acyl-carrier-protein] synthase, EC 2.3.1.179, 2.3.1.180, 2.3.1.41
   Myristoyl-ACP + Malonyl-acyl-carrierprotein- <-> 3-oxohexadecanoyl-acp + ACP + CO2  (cytosol)
   Genes: gvg:HMPREF0421_21228

4. (3R)-3-Hydroxypalmitoyl-[acyl-carrier-protein]:NADP+ oxidoreductase, EC 1.1.1.100, 2.3.1.85, 2.3.1.86
   R-3-hydroxypalmitoyl-acyl-carrierprotein- + NADP + 2 H+ <-> NADPH + 3-oxohexadecanoyl-acp  (cytosol)
   Genes: gvg:HMPREF0421_21228

5. Acetoacetyl-[Acyl-Carrier Protein] Synthase, EC 2.3.1.179, 2.3.1.180, 2.3.1.41
   Acetyl-ACP + Malonyl-acyl-carrierprotein- <-> Acetoacetyl-ACP + CO2 + ACP  (cytosol)
   Genes: gvg:HMPREF0421_21228

6. (3R)-3-Hydroxybutanoyl-[acyl-carrier protein]:NADP+ oxidoreductase, EC 1.1.1.100, 2.3.1.85, 2.3.1.86
   (R)-3-Hydroxybutanoyl-[acyl-carrier protein] + NADP <-> NADPH + Acetoacetyl-ACP  (cytosol)
   Genes: gvg:HMPREF0421_21228

7. 3-Oxoacyl-[Acyl-Carrier-Protein] Synthase Homolog, EC 2.3.1.-, 2.3.1.179, 2.3.1.41
   hexadecanoyl-acp + H+ + Malonyl-acyl-carrierprotein- <-> 3-Oxostearoyl-[acp] + CO2 + ACP  (cytosol)
   Genes: gvg:HMPREF0421_21228

8. Beta-Ketoacyl-Acp Synthetase, EC 2.3.1.179, 2.3.1.180, 2.3.1.41
   Dodecanoyl-ACP + Malonyl-acyl-carrierprotein- <-> CO2 + 3-oxotetradecanoyl-acp + ACP  (cytosol)
   Genes: gvg:HMPREF0421_21228

9. 3-Oxo-Meristoyl-[Acyl-Carrier Protein] Reductase, EC 1.1.1.100, 2.3.1.85, 2.3.1.86
   HMA + NADP <-> 3-oxotetradecanoyl-acp + NADPH  (cytosol)
   Genes: gvg:HMPREF0421_21228

10. 3-oxo-dodecanoyl-[acyl-carrier protein] synthase, EC 2.3.1.179, 2.3.1.180, 2.3.1.41
   Decanoyl-ACP + Malonyl-acyl-carrierprotein- <-> CO2 + 3-oxododecanoyl-acp + ACP  (cytosol)
   Genes: gvg:HMPREF0421_21228

11. 3-Oxo-Dodecanoyl-[Acyl-Carrier Protein] Reductase, EC 1.1.1.100, 2.3.1.85, 2.3.1.86
   D-3-Hydroxydodecanoyl-[acp] + NADP <-> 3-oxododecanoyl-acp + NADPH  (cytosol)
   Genes: gvg:HMPREF0421_21228

12. 3-oxo-decanoyl-[acyl-carrier protein] synthase, EC 2.3.1.179, 2.3.1.180, 2.3.1.41
   Octanoyl-ACP + Malonyl-acyl-carrierprotein- <-> 3-oxodecanoyl-acp + CO2 + ACP  (cytosol)
   Genes: gvg:HMPREF0421_21228

13. (3R)-3-Hydroxydecanoyl-[acyl-carrier-protein]:NADP+ oxidoreductase, EC 1.1.1.100, 2.3.1.85, 2.3.1.86
   (R)-3-Hydroxydecanoyl-[acyl-carrier protein] + NADP <-> NADPH + H+ + 3-oxodecanoyl-acp  (cytosol)
   Genes: gvg:HMPREF0421_21228

14. 3-oxoacyl-[acyl-carrier-protein] synthase III, beta-ketoacyl-ACP synthase III / 3-ketoacyl-acyl carrier protein synthase III (KAS III), EC 2.3.1.179, 2.3.1.180, 2.3.1.38
   Acetyl-CoA + ACP <-> CoA + Acetyl-ACP  (cytosol)
   Genes: gvg:HMPREF0421_21228

15. 3-oxo-hexanoyl-[acyl-carrier protein] synthase, EC 2.3.1.179, 2.3.1.180, 2.3.1.41
   Butyryl-ACP + Malonyl-acyl-carrierprotein- <-> 3-Oxohexanoyl-[acp] + CO2 + ACP  (cytosol)
   Genes: gvg:HMPREF0421_21228

16. 3-Hydroxyhexanoyl-[Acyl-Carrier Protein] Reductase, EC 1.1.1.100, 2.3.1.85, 2.3.1.86
   NADP + D-3-Hydroxyhexanoyl-[acp] <-> NADPH + 3-Oxohexanoyl-[acp]  (cytosol)
   Genes: gvg:HMPREF0421_21228

17. 3-oxo-octanoyl-[acyl-carrier protein] synthase, EC 2.3.1.179, 2.3.1.180, 2.3.1.41
   H+ + Hexanoyl-ACP + Malonyl-acyl-carrierprotein- <-> CO2 + 3-oxooctanoyl-acp + ACP  (cytosol)
   Genes: gvg:HMPREF0421_21228

18. (3R)-3-Hydroxyoctanoyl-[acyl-carrier-protein]:NADP+ oxidoreductase, EC 1.1.1.100, 2.3.1.85, 2.3.1.86
   (R)-3-Hydroxyoctanoyl-[acyl-carrier protein] + NADP <-> 3-oxooctanoyl-acp + NADPH + H+  (cytosol)
   Genes: gvg:HMPREF0421_21228

19. Trans Dodec-2-Enoyl-[Acp] Reductase, EC 1.3.1.9, 2.3.1.86
   Dodecanoyl-ACP + NAD <-> (2E)-Dodecenoyl-[acp] + NADH + 2 H+  (cytosol)
   Genes: gvg:HMPREF0421_21228

20. Fatty-Acid Synthase, EC 2.3.1.85, 2.3.1.86, 4.2.1.58
   D-3-Hydroxydodecanoyl-[acp] <-> H2O + (2E)-Dodecenoyl-[acp]  (cytosol)
   Genes: gvg:HMPREF0421_21228

21. 2enoyl-acp reductase (c10:0), EC 1.3.1.9, 2.3.1.86
   Decanoyl-ACP + NAD <-> (2E)-Decenoyl-[acp] + NADH + 2 H+  (cytosol)
   Genes: gvg:HMPREF0421_21228

22. Fatty-Acid Synthase, EC 2.3.1.85, 2.3.1.86, 4.2.1.58
   (R)-3-Hydroxydecanoyl-[acyl-carrier protein] <-> H2O + H+ + (2E)-Decenoyl-[acp]  (cytosol)
   Genes: gvg:HMPREF0421_21228

23. Fatty-Acid Synthase, EC 2.3.1.85, 2.3.1.86, 4.2.1.58
   (R)-3-Hydroxyoctanoyl-[acyl-carrier protein] <-> (2E)-Octenoyl-[acp] + H2O  (cytosol)
   Genes: gvg:HMPREF0421_21228

24. Trans Oct-2-Enoyl-[Acp] Reductase, EC 1.3.1.9, 2.3.1.86
   Octanoyl-ACP + NAD <-> NADH + H+ + (2E)-Octenoyl-[acp]  (cytosol)
   Genes: gvg:HMPREF0421_21228

25. Fatty-Acid Synthase, EC 2.3.1.85, 2.3.1.86, 4.2.1.59
   HMA <-> (2E)-Tetradecenoyl-[acp] + H2O  (cytosol)
   Genes: gvg:HMPREF0421_21228

26. C-acyltransferase(decarboxylating, oxoacyl- and enoyl-reducing), EC 1.3.1.9, 2.3.1.86
   NAD + Myristoyl-ACP <-> NADH + 2 H+ + (2E)-Tetradecenoyl-[acp]  (cytosol)
   Genes: gvg:HMPREF0421_21228

27. 2enoyl-acp reductase (c16:0), EC 1.3.1.9, 2.3.1.86
   NAD + hexadecanoyl-acp <-> (2E)-Hexadecenoyl-[acp] + NADH + H+  (cytosol)
   Genes: gvg:HMPREF0421_21228

28. Fatty-Acid Synthase, EC 2.3.1.85, 2.3.1.86, 4.2.1.61
   2 H+ + R-3-hydroxypalmitoyl-acyl-carrierprotein- <-> H2O + (2E)-Hexadecenoyl-[acp]  (cytosol)
   Genes: gvg:HMPREF0421_21228

29. Trans Hex-2-Enoyl-[Acp]-Reductase, EC 1.3.1.9, 2.3.1.86
   Hexanoyl-ACP + NAD <-> (2E)-Hexenoyl-[acp] + NADH + H+  (cytosol)
   Genes: gvg:HMPREF0421_21228

30. Fatty-Acid Synthase, EC 2.3.1.85, 2.3.1.86, 4.2.1.58
   D-3-Hydroxyhexanoyl-[acp] <-> H2O + (2E)-Hexenoyl-[acp]  (cytosol)
   Genes: gvg:HMPREF0421_21228

31. 2enoyl-acp reductase (c4:0), EC 1.3.1.9, 2.3.1.86
   Butyryl-ACP + NAD <-> But-2-enoyl-[acyl-carrier protein] + NADH + 2 H+  (cytosol)
   Genes: gvg:HMPREF0421_21228

32. Crotonoyl-[Acyl-Carrier-Protein] Hydratase, EC 4.2.1.58
   (R)-3-Hydroxybutanoyl-[acyl-carrier protein] <-> H2O + But-2-enoyl-[acyl-carrier protein]  (cytosol)
   Genes: gvg:HMPREF0421_21228

33. Acyl-Coenzyme A Ligase, EC 6.2.1.3
   Palmitate + ATP + CoA -> Palmitoyl-CoA + PPi + AMP + H+  (cytosol)
   Genes: gvh:HMPREF9231_0834 or gvg:HMPREF0421_20952 or gvg:HMPREF0421_20805

Subsystem: Fatty acid biosynthesis